CoA synthesis in Clostridium butyricum 60E 3
Subsystem of AGORA2 Clostridium butyricum 60E 3, a genome-scale metabolic model of Clostridium butyricum 60E 3, version 2.01. It holds 12 reactions and 12 genes.

- apoprotein + Coenzyme A → acyl carrier protein + proton + adenosine 3,5-bismonophosphate(4-) in the cytosol. acyl-carrier protein synthase (EC 2.7.8.7), encoded by HMPREF1084_RS17265 or (WP_002581931.1 or HMPREF1084_RS14250).
- ATP + pantetheine ⇌ ADP + proton + Pantetheine 4-phosphate in the cytosol. ATP:Pantothenate 4-Phosphotransferase (EC 2.7.1.33), encoded by 997898.4.4008_9.peg.
- ATP + proton + Pantetheine 4-phosphate → Dephospho-CoA + Diphosphate in the cytosol. Phosphopantetheine Adenylyltransferase (Ec 2.7.7.3), encoded by 997898.4.574_15.peg.
- ATP + Dephospho-CoA → ADP + Coenzyme A + proton in the cytosol. Dephospho Coenzyme A Kinase (EC 2.7.1.24), encoded by 997898.4.365_12.peg.
- 2-Dehydropantoate ⇌ 3-methyl-2-oxobutanoate + formaldehyde in the cytosol. 2 dehydropantoate formaldehyde lyase 3 methyl 2 oxobutanoate forming, encoded by HMPREF1084_RS02360.
- 3-methyl-2-oxobutanoate + Water + 5,10-Methylenetetrahydrofolate → 2-Dehydropantoate + 5,6,7,8-Tetrahydrofolate in the cytosol. 3-methyl-2-oxobutanoate hydroxymethyltransferase (EC 2.1.2.11), encoded by 997898.4.1100.peg.
- 2-Dehydropantoate + proton + Nicotinamide adenine dinucleotide phosphate - reduced → Nicotinamide adenine dinucleotide phosphate + (R)-Pantoate in the cytosol. 2-dehydropantoate 2-reductase (EC 1.1.1.169), encoded by 997898.4.2514.peg.
- beta-alanine + ATP + (R)-Pantoate → AMP + proton + (R)-Pantothenate + Diphosphate in the cytosol. pantothenate synthase (EC 6.3.2.1), encoded by 997898.4.1099.peg.
- ATP + (R)-Pantothenate → D-4-Phosphopantothenate + ADP + proton in the cytosol. Pantothenate Kinase (EC 2.7.1.33), encoded by 997898.4.4008_9.peg.
- D-4-Phosphopantothenate + ATP + L-cysteine → N-((R)-4-Phosphopantothenoyl)-L-cysteine + AMP + proton + Diphosphate in the cytosol. Phosphopantothenate-Cysteine Ligase (EC 6.3.2.-, 6.3.2.5), encoded by HMPREF1084_RS02715.
- N-((R)-4-Phosphopantothenoyl)-L-cysteine + proton → Carbon dioxide + Pantetheine 4-phosphate in the cytosol. Phosphopantothenoylcysteine Decarboxylase (EC 4.1.1.36), encoded by 997898.4.557.peg.
- D-4-Phosphopantothenate + CTP + L-cysteine → N-((R)-4-Phosphopantothenoyl)-L-cysteine + CMP + proton + Diphosphate in the cytosol. (R)-4-Phosphopantothenate:L-Cysteine Ligase Ec:6.3.2.5, encoded by 997898.4.557.peg.